Cardiolipin Biosynthesis CL(16:1(9Z)/22:6(4Z,7Z,10Z,13Z,16Z,19Z)/18:1(11Z)/18:1(9Z)) (SMP0069348, PW070361)

Organism: Mus musculus
Category: Metabolic

Steps:
1. NADH + Dihydroxyacetone phosphate + Hydrogen Ion => NAD + Glycerol 3-phosphate; enzyme: Glycerol-3-phosphate dehydrogenase [NAD(+)], cytoplasmic (Gpd1)
2. Palmitoleyl-CoA + Glycerol 3-phosphate => Coenzyme A + LPA(16:1(9Z)/0:0); enzyme: Glycerol-3-phosphate acyltransferase 1, mitochondrial (Gpam)
3. Docosahexaenoyl-CoA + LPA(16:1(9Z)/0:0) => Coenzyme A + PA(16:1(9Z)/22:6(4Z,7Z,10Z,13Z,16Z,19Z)); enzyme: 1-acyl-sn-glycerol-3-phosphate acyltransferase epsilon (Agpat5)
4. Transport: PA(16:1(9Z)/22:6(4Z,7Z,10Z,13Z,16Z,19Z)) [Mitochondrial Outer Membrane] => PA(16:1(9Z)/22:6(4Z,7Z,10Z,13Z,16Z,19Z)) [Mitochondrial Inner Membrane]
5. PA(16:1(9Z)/22:6(4Z,7Z,10Z,13Z,16Z,19Z)) + Cytidine triphosphate => CDP-DG(16:1(9Z)/22:6(4Z,7Z,10Z,13Z,16Z,19Z)) + Pyrophosphate; enzyme: Phosphatidate cytidylyltransferase 2 (Cds2); EC 2.7.7.41
6. CDP-DG(16:1(9Z)/22:6(4Z,7Z,10Z,13Z,16Z,19Z)) + Glycerol 3-phosphate => PGP(16:1(9Z)/22:6(4Z,7Z,10Z,13Z,16Z,19Z)) + Cytidine monophosphate; enzyme: CDP-diacylglycerol--glycerol-3-phosphate 3-phosphatidyltransferase, mitochondrial (Pgs1); EC 2.7.8.5
7. PGP(16:1(9Z)/22:6(4Z,7Z,10Z,13Z,16Z,19Z)) + Water => PG(16:1(9Z)/22:6(4Z,7Z,10Z,13Z,16Z,19Z)) + Phosphate; enzyme: Phosphatidylglycerophosphatase and protein-tyrosine phosphatase 1 (Ptpmt1)
8. PG(16:1(9Z)/22:6(4Z,7Z,10Z,13Z,16Z,19Z)) + CDP-DG(18:1(11Z)/18:1(9Z)) => Cytidine monophosphate + CL(16:1(9Z)/22:6(4Z,7Z,10Z,13Z,16Z,19Z)/18:1(11Z)/18:1(9Z)); enzyme: Cardiolipin synthase (CMP-forming) (Crls1)

Linked pathways:
Glycolysis via Dihydroxyacetone phosphate

Proteins:
Glycerol-3-phosphate acyltransferase 1, mitochondrial (Gpam, Q61586); Phosphatidylglycerophosphatase and protein-tyrosine phosphatase 1 (Ptpmt1, Q66GT5); CDP-diacylglycerol--glycerol-3-phosphate 3-phosphatidyltransferase, mitochondrial (Pgs1, Q8BHF7); Phosphatidate cytidylyltransferase 2 (Cds2, Q99L43); 1-acyl-sn-glycerol-3-phosphate acyltransferase epsilon (Agpat5, Q9D1E8); Cardiolipin synthase (CMP-forming) (Crls1, Q80ZM8); Glycerol-3-phosphate dehydrogenase [NAD(+)], cytoplasmic (Gpd1, P13707)

Metabolites:
CDP-DG(16:1(9Z)/22:6(4Z,7Z,10Z,13Z,16Z,19Z)); CDP-DG(18:1(11Z)/18:1(9Z)); CL(16:1(9Z)/22:6(4Z,7Z,10Z,13Z,16Z,19Z)/18:1(11Z)/18:1(9Z)); Coenzyme A; Cytidine monophosphate; Cytidine triphosphate; Dihydroxyacetone phosphate; Docosahexaenoyl-CoA; Glycerol 3-phosphate; Hydrogen Ion; LPA(16:1(9Z)/0:0); NAD; NADH; PA(16:1(9Z)/22:6(4Z,7Z,10Z,13Z,16Z,19Z)); PG(16:1(9Z)/22:6(4Z,7Z,10Z,13Z,16Z,19Z)); PGP(16:1(9Z)/22:6(4Z,7Z,10Z,13Z,16Z,19Z)); Palmitoleyl-CoA; Phosphate; Pyrophosphate; Water

Description:
Cardiolipin (CL) is an important component of the inner mitochondrial membrane where it constitutes about 20% of the total lipid composition. It is essential for the optimal function of numerous enzymes that are involved in mitochondrial energy metabolism (Wikipedia). Cardiolipin biosynthesis occurs mainly in the mitochondria, but there also exists an alternative synthesis route for CDP-diacylglycerol that takes place in the endoplasmic reticulum. This second route may supplement this pathway. All membrane-localized enzymes are coloured dark green in the image. First, dihydroxyacetone phosphate (or glycerone phosphate) from glycolysis is used by the cytosolic enzyme glycerol-3-phosphate dehydrogenase [NAD(+)] to synthesize sn-glycerol 3-phosphate. Second, the mitochondrial outer membrane enzyme glycerol-3-phosphate acyltransferase esterifies an acyl-group to the sn-1 position of sn-glycerol 3-phosphate to form 1-acyl-sn-glycerol 3-phosphate (lysophosphatidic acid or LPA). Third, the enzyme 1-acyl-sn-glycerol-3-phosphate acyltransferase converts LPA into phosphatidic acid (PA or 1,2-diacyl-sn-glycerol 3-phosphate) by esterifying an acyl-group to the sn-2 position of the glycerol backbone. PA is then transferred to the inner mitochondrial membrane to continue cardiolipin synthesis. Fourth, magnesium-dependent phosphatidate cytidylyltransferase catalyzes the conversion of PA into CDP-diacylglycerol. Fifth, CDP-diacylglycerol--glycerol-3-phosphate 3-phosphatidyltransferase synthesizes phosphatidylglycerophosphate (PGP). Sixth, phosphatidylglycerophosphatase and protein-tyrosine phosphatase dephosphorylates PGP to form phosphatidylglycerol (PG). Last, cardiolipin synthase catalyzes the synthesis of cardiolipin by transferring a phosphatidyl group from a second CDP-diacylglycerol to PG. It requires a divalent metal cation cofactor.